One subsystem of 32019.101 (emmamglass/PATHGENN), a genome-scale metabolic model of Campylobacter fetus subsp. fetus: 9 reactions and 8 genes.
The model file names no subsystems; reactions are grouped by the subsystem or pathway that their identifiers have in BiGG, VMH, KEGG or MetaCyc, so a group may be only a fragment of its pathway.
The model names genes by KEGG entries, such as cff:CFF8240_0999. These are probably homologs, not this organism's own genes.

- D-Ribulose5-phosphate -> 3-4-dihydroxy-2-butanone4-phosphate + Formate + H+ in the cytosol. 3,4-Dihydroxy-2-butanone 4-phosphate synthase (EC 4.1.99.12), encoded by cff:CFF8240_0999.
- 4--1-D-Ribitylamino-5-aminouracil + 3-4-dihydroxy-2-butanone4-phosphate -> 6-7-Dimethyl-8--1-D-ribityllumazine + 2 H2O + Phosphate + H+ in the cytosol. 5-amino-6-(D-ribitylamino)uracil butanedionetransferase (EC 2.5.1.78), encoded by cff:CFF8240_1334.
- H+ + 2 6-7-Dimethyl-8--1-D-ribityllumazine -> Riboflavin + 4--1-D-Ribitylamino-5-aminouracil in the cytosol. 6,7-Dimethyl-8-(1-D-ribityl)lumazine:6,7-dimethyl-8-(1-D-ribityl) (EC 2.5.1.9), encoded by cff:CFF8240_1445.
- Riboflavin + ATP <-> FMN + ADP in the cytosol. ATP:riboflavin 5'-phosphotransferase (EC 2.7.1.26), encoded by cfv:CFVI03293_1107 or sbr:SY1_23010.
- ATP + FMN -> PPi + FAD in the cytosol. ATP:FMN adenylyltransferase (EC 2.7.7.2), encoded by cfv:CFVI03293_1107 or sbr:SY1_23010.
- 3 H2O + GTP -> 2,5-Diamino-6-(5'-phosphoribosylamino)-4-pyrimidineone + PPi + Formate + 3 H+ in the cytosol. GTP 7,8-8,9-dihydrolase (diphosphate-forming) (EC 3.5.4.25), encoded by cff:CFF8240_0999 or cff:CFF8240_1575.
- H2O + H+ + 2,5-Diamino-6-(5'-phosphoribosylamino)-4-pyrimidineone -> 5-Amino-6--5-phosphoribosylaminouracil + NH3 in the cytosol. 2,5-Diamino-6-hydroxy-4-(5-phosphoribosylamino)-pyrimidine 2-aminohydrolase (EC 3.5.4.26), encoded by cft:CFF04554_1500.
- 5-Amino-6--5-phosphoribitylaminouracil + NADP <-> NADPH + H+ + 5-Amino-6--5-phosphoribosylaminouracil in the cytosol. 5-Amino-6-(5-Phosphoribitylamino)Uracil:Nadp+ 1'-Oxidoreductase (EC 1.1.1.193), encoded by cft:CFF04554_1500.
- H2O + FAD -> AMP + FMN + 2 H+ in the cytosol. Fad Pyrophosphatase (EC 3.6.1.18, 3.6.1.9), encoded by nah:F5544_28270.

Genes: cfv:CFVI03293_1107, sbr:SY1_23010, cff:CFF8240_0999, cff:CFF8240_1575, cff:CFF8240_1334, cff:CFF8240_1445, nah:F5544_28270, cft:CFF04554_1500

Subsystem: Riboflavin metabolism